One subsystem of Path2Models BMID000000142479, a genome-scale metabolic model of Escherichia coli NA114: 7 reactions and 15 genes.
The model assigns no subsystems; reactions are grouped by the KEGG pathway of their KEGG reaction, so a group may be only a fragment of its pathway. Arrows are two-way because the pipeline did not curate directions.

1. ATP:D-glucose 6-phosphotransferase, EC 2.7.1.1, 2.7.1.2
   H(+) + beta-D-glucose 6-phosphate(2-) + ADP <-> ATP + D-glucopyranose  (intracellular)
   Genes: ECNA114_2470

2. 1D-myo-Inositol 3-phosphate phosphohydrolase, EC 3.1.3.25
   H2O + 1D-myo-inositol 3-phosphate(2-) <-> myo-inositol + phosphate  (intracellular)
   Genes: ECNA114_2612

3. dTDP-6-deoxy-L-talose:NADP+ 4-oxidoreductase, EC 1.1.1.133, 1.1.1.134
   H(+) + dTDP-4-dehydro-6-deoxy-L-mannose(2-) + NADPH <-> NADP(+) + dTDP-6-deoxy-beta-L-mannose  (intracellular)
   Genes: ECNA114_2138 or MetaCyc_GI9U_2178_MONOMER

4. alpha-D-Glucose 1-phosphate 1,6-phosphomutase, EC 5.4.2.2, 5.4.2.5
   beta-D-glucose 6-phosphate(2-) <-> alpha-D-glucose 1-phosphate(2-)  (intracellular)
   Genes: ECNA114_0627

5. dTTP:alpha-D-glucose-1-phosphate thymidylyltransferase, EC 2.7.7.24, 2.7.7.33
   H(+) + diphosphate(3-) + dTDP-alpha-D-glucose <-> H(+) + dTTP(3-) + alpha-D-glucose 1-phosphate(2-)  (intracellular)
   Genes: ECNA114_2137 or ECNA114_3927 or MetaCyc_GI9U_2111_MONOMER or MetaCyc_GI9U_2177_MONOMER or MetaCyc_GI9U_4023_MONOMER

6. dTDP-4-dehydro-6-deoxy-D-glucose 3,5-epimerase, EC 5.1.3.13
   dTDP-4-dehydro-6-deoxy-L-mannose(2-) <-> dTDP-4-dehydro-6-deoxy-alpha-D-glucose  (intracellular)
   Genes: MetaCyc_GI9U_2176_MONOMER

7. dTDPglucose 4,6-hydro-lyase, EC 4.2.1.46
   H2O + dTDP-4-dehydro-6-deoxy-alpha-D-glucose <-> dTDP-alpha-D-glucose  (intracellular)
   Genes: ECNA114_2139 or ECNA114_3926 or MetaCyc_GI9U_2179_MONOMER or MetaCyc_GI9U_4022_MONOMER

Genes: ECNA114_2470, ECNA114_2612, ECNA114_2138, MetaCyc_GI9U_2178_MONOMER, ECNA114_2139, ECNA114_3926, MetaCyc_GI9U_2179_MONOMER, MetaCyc_GI9U_4022_MONOMER, ECNA114_2137, ECNA114_3927, MetaCyc_GI9U_2111_MONOMER, MetaCyc_GI9U_2177_MONOMER, MetaCyc_GI9U_4023_MONOMER, ECNA114_0627, MetaCyc_GI9U_2176_MONOMER

Subsystem: Streptomycin biosynthesis